A KEGG organism pathway
Organism: Croceibacterium atlanticum (Prokaryotes > Bacteria > Alphaproteobacteria > Croceibacterium) (part 4 of 7)
The steps and any description are KEGG's general ones. This genome's genes are matched to them by orthology.

[Reaction sequence 60]
Step 1: L-Glutamine <=> Carbamoyl phosphate. 2 ATP + L-Glutamine + HCO3- + H2O <=> 2 ADP + Orthophosphate + L-Glutamate + Carbamoyl phosphate (R00575, EC 6.3.5.5). Catalysed by carbamoyl-phosphate synthase large subunit: carB (WYH_00424); carbamoyl-phosphate synthase small subunit: carA (WYH_00422).
Step 2: Carbamoyl phosphate <=> N-Carbamoyl-L-aspartate. Carbamoyl phosphate + L-Aspartate <=> Orthophosphate + N-Carbamoyl-L-aspartate (R01397, EC 2.1.3.2). Catalysed by aspartate carbamoyltransferase catalytic subunit: pyrB (WYH_01487).
Step 3: N-Carbamoyl-L-aspartate <=> (S)-Dihydroorotate. (S)-Dihydroorotate + H2O <=> N-Carbamoyl-L-aspartate (R01993, EC 3.5.2.3). Catalysed by dihydroorotase: pyrC_1 (WYH_01260), pyrC_2 (WYH_01486).
Step 4: (S)-Dihydroorotate <=> Orotate. (S)-Dihydroorotate + Quinone <=> Orotate + Hydroquinone (R01868, EC 1.3.5.2). Catalysed by dihydroorotate dehydrogenase: pyrD (WYH_02263).
Step 5: Orotate + 5-Phospho-alpha-D-ribose 1-diphosphate <=> Orotidine 5'-phosphate. Orotidine 5'-phosphate + Diphosphate <=> Orotate + 5-Phospho-alpha-D-ribose 1-diphosphate (R01870, EC 2.4.2.10). Catalysed by orotate phosphoribosyltransferase: pyrE (WYH_01284).
Step 6: Orotidine 5'-phosphate <=> UMP. Orotidine 5'-phosphate <=> UMP + CO2 (R00965, EC 4.1.1.23). Catalysed by orotidine-5'-phosphate decarboxylase: pyrF (WYH_00192).

[Reaction sequence 61 (genes listed for only part of it)]
Step 1: Chorismate <=> 4-Hydroxybenzoate. Reaction R01302. No gene is listed for this step.
Step 2: 4-Hydroxybenzoate + all-trans-Polyprenyl diphosphate <=> 4-Hydroxy-3-polyprenylbenzoate. all-trans-Polyprenyl diphosphate + 4-Hydroxybenzoate <=> 4-Hydroxy-3-polyprenylbenzoate + Diphosphate (R05000, EC 2.5.1.39). Catalysed by 4-hydroxybenzoate polyprenyltransferase: ubiA (WYH_01249).
Step 3: 4-Hydroxy-3-polyprenylbenzoate <=> 2-Polyprenylphenol. Reaction R04985. No gene is listed for this step.
Step 4: 2-Polyprenylphenol <=> 2-Polyprenyl-6-hydroxyphenol. Reaction R08768. No gene is listed for this step.
Step 5: 2-Polyprenyl-6-hydroxyphenol <=> 2-Polyprenyl-6-methoxyphenol. 2-Polyprenyl-6-hydroxyphenol + S-Adenosyl-L-methionine <=> 2-Polyprenyl-6-methoxyphenol + S-Adenosyl-L-homocysteine (R08769, EC 2.1.1.222). Catalysed by 2-polyprenyl-6-hydroxyphenyl methylase / 3-demethylubiquinone-9 3-methyltransferase: ubiG (WYH_01938).
Step 6: 2-Polyprenyl-6-methoxyphenol <=> 2-Methoxy-6-all-trans-polyprenyl-1,4-benzoquinol. 2-Polyprenyl-6-methoxyphenol + Oxygen <=> 2-Methoxy-6-all-trans-polyprenyl-1,4-benzoquinol + H2O (R12658, EC 1.14.13.-). Catalysed by 2-octaprenyl-6-methoxyphenol hydroxylase: ubiH (WYH_03237).
Step 7: 2-Methoxy-6-all-trans-polyprenyl-1,4-benzoquinol <=> 5-Methoxy-2-methyl-3-(all-trans-polyprenyl)benzene-1,4-diol. S-Adenosyl-L-methionine + 2-Methoxy-6-all-trans-polyprenyl-1,4-benzoquinol <=> S-Adenosyl-L-homocysteine + 5-Methoxy-2-methyl-3-(all-trans-polyprenyl)benzene-1,4-diol (R09737, EC 2.1.1.201). Catalysed by demethylmenaquinone methyltransferase / 2-methoxy-6-polyprenyl-1,4-benzoquinol methylase: ubiE_2 (WYH_01646).
Step 8: 5-Methoxy-2-methyl-3-(all-trans-polyprenyl)benzene-1,4-diol <=> 3-Demethylubiquinol. 5-Methoxy-2-methyl-3-(all-trans-polyprenyl)benzene-1,4-diol + Reduced acceptor + Oxygen <=> 3-Demethylubiquinol + Acceptor + H2O (R12067, EC 1.14.99.60). Catalysed by 3-demethoxyubiquinol 3-hydroxylase: coq7 (WYH_02346).
Step 9: 3-Demethylubiquinol <=> Ubiquinol. S-Adenosyl-L-methionine + 3-Demethylubiquinol <=> S-Adenosyl-L-homocysteine + Ubiquinol (R12657, EC 2.1.1.64). Catalysed by 2-polyprenyl-6-hydroxyphenyl methylase / 3-demethylubiquinone-9 3-methyltransferase: ubiG.

[Reaction sequence 62 (genes listed for only part of it)]
Step 1: p-Xylene <=> 4-Methylbenzyl alcohol. Reaction R05288. No gene is listed for this step.
Step 2: 4-Methylbenzyl alcohol <=> p-Tolualdehyde. 4-Methylbenzyl alcohol + NAD+ <=> p-Tolualdehyde + NADH + H+ (R05282, EC 1.1.1.90). Catalysed by aryl-alcohol dehydrogenase: xylB_1 (WYH_01549), xylB_3 (WYH_02898).
Step 3: p-Tolualdehyde <=> Toluate. p-Tolualdehyde + NADP+ + H2O <=> Toluate + NADPH + H+ (R05289, EC 1.2.1.28). Catalysed by benzaldehyde dehydrogenase (NAD): vdh (WYH_01934).
Step 4: New starting compound: o-Xylene <=> 2-Methylbenzyl alcohol. Reaction R05442. No gene is listed for this step.
Step 5: 2-Methylbenzyl alcohol <=> 2-Methylbenzaldehyde. 2-Methylbenzyl alcohol + NAD+ <=> 2-Methylbenzaldehyde + NADH + H+ (R05348, EC 1.1.1.90). Catalysed by aryl-alcohol dehydrogenase: xylB_1, xylB_3.
Step 6: 2-Methylbenzaldehyde <=> o-Toluate. 2-Methylbenzaldehyde + NADP+ + H2O <=> o-Toluate + NADPH + H+ (R05663, EC 1.2.1.28). Catalysed by benzaldehyde dehydrogenase (NAD): vdh.
Step 7: New starting compound: m-Xylene <=> 3-Methylbenzyl alcohol. Reaction R05443. No gene is listed for this step.
Step 8: 3-Methylbenzyl alcohol <=> 3-Methylbenzaldehyde. 3-Methylbenzyl alcohol + NAD+ <=> 3-Methylbenzaldehyde + NADH + H+ (R05347, EC 1.1.1.90). Catalysed by aryl-alcohol dehydrogenase: xylB_1, xylB_3.
Step 9: 3-Methylbenzaldehyde <=> m-Methylbenzoate. 3-Methylbenzaldehyde + NADP+ + H2O <=> m-Methylbenzoate + NADPH + H+ (R05664, EC 1.2.1.28). Catalysed by benzaldehyde dehydrogenase (NAD): vdh.

[Reaction sequence 63 (genes listed for only part of it)]
Step 1: L-Glutamyl-tRNA(Glu) <=> (S)-4-Amino-5-oxopentanoate. Reaction R04109. No gene is listed for this step.
Step 2: (S)-4-Amino-5-oxopentanoate <=> 5-Aminolevulinate. Reaction R02272. No gene is listed for this step.
Step 3: 5-Aminolevulinate <=> Porphobilinogen. Reaction R00036 (hemB), as in step 4 of reaction sequence 53.
Step 4: Porphobilinogen <=> Hydroxymethylbilane. Reaction R00084 (hemC), as in step 5 of reaction sequence 53.
Step 5: Hydroxymethylbilane <=> Uroporphyrinogen III. Reaction R03165 (WYH_03235), as in step 6 of reaction sequence 53.
Step 6: Uroporphyrinogen III <=> Precorrin 2. 2 S-Adenosyl-L-methionine + Uroporphyrinogen III <=> 2 S-Adenosyl-L-homocysteine + Precorrin 2 (R03194, EC 2.1.1.107). Catalysed by uroporphyrin-III C-methyltransferase / precorrin-2 dehydrogenase / sirohydrochlorin ferrochelatase: cysG_1 (WYH_01291); uroporphyrin-III C-methyltransferase: cysG_2 (WYH_01324).
Step 7: Precorrin 2 <=> Sirohydrochlorin. Precorrin 2 + NAD+ <=> Sirohydrochlorin + NADH + H+ (R03947, EC 1.3.1.76). Catalysed by uroporphyrin-III C-methyltransferase / precorrin-2 dehydrogenase / sirohydrochlorin ferrochelatase: cysG_1.
Step 8: Sirohydrochlorin <=> Siroheme. Siroheme + 2 H+ <=> Fe2+ + Sirohydrochlorin (R02864, EC 4.99.1.4). Catalysed by uroporphyrin-III C-methyltransferase / precorrin-2 dehydrogenase / sirohydrochlorin ferrochelatase: cysG_1.

[Reaction sequence 64 (genes listed for only part of it)]
Step 1: Sulfur-carrier protein <=> Adenylyl-[sulfur-carrier protein]. Reaction R07459. No gene is listed for this step.
Step 2: Adenylyl-[sulfur-carrier protein] <=> Thiocarboxy-[sulfur-carrier protein]. Reaction R07461. No gene is listed for this step.
Step 3: New starting compound: L-Tyrosine <=> Iminoglycine. Reaction R10246. No gene is listed for this step.
Step 4: 1-Deoxy-D-xylulose 5-phosphate + Iminoglycine + Thiocarboxy-[sulfur-carrier protein] <=> 2-[(2R,5Z)-2-Carboxy-4-methylthiazol-5(2H)-ylidene]ethyl phosphate. 1-Deoxy-D-xylulose 5-phosphate + Iminoglycine + Thiocarboxy-[sulfur-carrier protein] <=> 2-[(2R,5Z)-2-Carboxy-4-methylthiazol-5(2H)-ylidene]ethyl phosphate + Sulfur-carrier protein + 2 H2O (R10247, EC 2.8.1.10). Catalysed by thiazole synthase: thiG (WYH_02267).
Step 5: 2-[(2R,5Z)-2-Carboxy-4-methylthiazol-5(2H)-ylidene]ethyl phosphate <=> 2-(2-Carboxy-4-methylthiazol-5-yl)ethyl phosphate. Reaction R09977. No gene is listed for this step.
Step 6: New starting compound: Aminoimidazole ribotide <=> 4-Amino-2-methyl-5-(phosphooxymethyl)pyrimidine. Aminoimidazole ribotide + S-Adenosyl-L-methionine <=> 4-Amino-2-methyl-5-(phosphooxymethyl)pyrimidine + 5'-Deoxyadenosine + L-Methionine + Formate + CO (R03472, EC 4.1.99.17). Catalysed by phosphomethylpyrimidine synthase: thiC (WYH_03029).
Step 7: 4-Amino-2-methyl-5-(phosphooxymethyl)pyrimidine <=> 4-Amino-5-hydroxymethyl-2-methylpyrimidine diphosphate. ATP + 4-Amino-2-methyl-5-(phosphooxymethyl)pyrimidine <=> ADP + 4-Amino-5-hydroxymethyl-2-methylpyrimidine diphosphate (R04509, EC 2.7.4.7). Catalysed by hydroxymethylpyrimidine/phosphomethylpyrimidine kinase: thiD (WYH_01600).
Step 8: 4-Amino-5-hydroxymethyl-2-methylpyrimidine diphosphate + 2-(2-Carboxy-4-methylthiazol-5-yl)ethyl phosphate <=> Thiamin monophosphate. 4-Amino-5-hydroxymethyl-2-methylpyrimidine diphosphate + 2-(2-Carboxy-4-methylthiazol-5-yl)ethyl phosphate <=> Thiamin monophosphate + Diphosphate + CO2 (R10712, EC 2.5.1.3). Catalysed by thiamine-phosphate pyrophosphorylase: thiE (WYH_00362), WYH_02062.
Step 9: Thiamin monophosphate <=> Thiamin diphosphate. ATP + Thiamin monophosphate <=> ADP + Thiamin diphosphate (R00617, EC 2.7.4.16). Catalysed by thiamine-monophosphate kinase: thiL (WYH_01028).

[Reaction sequence 65 (genes listed for only part of it)]
Step 1: D-Erythrose 4-phosphate <=> 4-Phospho-D-erythronate. Reaction R01825. No gene is listed for this step.
Step 2: 4-Phospho-D-erythronate <=> 2-Oxo-3-hydroxy-4-phosphobutanoate. Reaction R04210. No gene is listed for this step.
Step 3: 2-Oxo-3-hydroxy-4-phosphobutanoate <=> O-Phospho-4-hydroxy-L-threonine. O-Phospho-4-hydroxy-L-threonine + 2-Oxoglutarate <=> 2-Oxo-3-hydroxy-4-phosphobutanoate + L-Glutamate (R05085, EC 2.6.1.52). Catalysed by phosphoserine aminotransferase: serC.
Step 4: O-Phospho-4-hydroxy-L-threonine <=> 2-Amino-3-oxo-4-phosphonooxybutyrate. O-Phospho-4-hydroxy-L-threonine + NAD+ <=> 2-Amino-3-oxo-4-phosphonooxybutyrate + NADH + H+ (R05681, EC 1.1.1.262). Catalysed by 4-hydroxythreonine-4-phosphate dehydrogenase: pdxA1 (WYH_01125).
Step 5: 2-Amino-3-oxo-4-phosphonooxybutyrate <=> 3-Amino-2-oxopropyl phosphate. 2-Amino-3-oxo-4-phosphonooxybutyrate <=> 3-Amino-2-oxopropyl phosphate + CO2 (R07406, EC 1.1.1.262). Catalysed by 4-hydroxythreonine-4-phosphate dehydrogenase: pdxA1.
Step 6: 3-Amino-2-oxopropyl phosphate <=> Pyridoxine phosphate. 3-Amino-2-oxopropyl phosphate + 1-Deoxy-D-xylulose 5-phosphate <=> Pyridoxine phosphate + Orthophosphate + 2 H2O (R05838, EC 2.6.99.2). Catalysed by pyridoxine 5-phosphate synthase: pdxJ (WYH_01285).
Step 7: Pyridoxine phosphate <=> Pyridoxal phosphate. Pyridoxine phosphate + Oxygen <=> Hydrogen peroxide + Pyridoxal phosphate (R00278, EC 1.4.3.5). Catalysed by pyridoxamine 5'-phosphate oxidase: pdxH (WYH_02353).

[Reaction sequence 66 (genes listed for only part of it)]
Step 1: L-Valine <=> 3-Methyl-2-oxobutanoic acid. Reaction R01214 (ilvE), as in step 5 of reaction sequence 3.
Step 2: 3-Methyl-2-oxobutanoic acid <=> 2-Dehydropantoate. 5,10-Methylenetetrahydrofolate + 3-Methyl-2-oxobutanoic acid + H2O <=> Tetrahydrofolate + 2-Dehydropantoate (R01226, EC 2.1.2.11). Catalysed by 3-methyl-2-oxobutanoate hydroxymethyltransferase: panB (WYH_00374).
Step 3: 2-Dehydropantoate <=> (R)-Pantoate. (R)-Pantoate + NADP+ <=> 2-Dehydropantoate + NADPH + H+ (R02472, EC 1.1.1.169). Catalysed by 2-dehydropantoate 2-reductase: panE (WYH_01140).
Step 4: New starting compound: L-Aspartate <=> beta-Alanine. Reaction R00489. No gene is listed for this step.
Step 5: (R)-Pantoate + beta-Alanine <=> Pantothenate. ATP + (R)-Pantoate + beta-Alanine <=> AMP + Diphosphate + Pantothenate (R02473, EC 6.3.2.1). Catalysed by pantoate--beta-alanine ligase: panC (WYH_02403).

[Reaction sequence 67]
Step 1: Sulfate <=> Adenylyl sulfate. ATP + Sulfate <=> Diphosphate + Adenylyl sulfate (R00529, EC 2.7.7.4). Catalysed by bifunctional enzyme CysN/CysC: cysNC (WYH_02984); sulfate adenylyltransferase subunit 2: cysD (WYH_02985).
Step 2: Adenylyl sulfate <=> 3'-Phosphoadenylyl sulfate. ATP + Adenylyl sulfate <=> ADP + 3'-Phosphoadenylyl sulfate (R00509, EC 2.7.1.25). Catalysed by bifunctional enzyme CysN/CysC: cysNC.
Step 3: 3'-Phosphoadenylyl sulfate <=> Sulfite. Thioredoxin + 3'-Phosphoadenylyl sulfate <=> Thioredoxin disulfide + Sulfite + Adenosine 3',5'-bisphosphate (R02021, EC 1.8.4.8). Catalysed by phosphoadenosine phosphosulfate reductase: cysH (WYH_01328).
Step 4: Sulfite <=> Hydrogen sulfide. Hydrogen sulfide + 3 NADP+ + 3 H2O <=> Sulfite + 3 NADPH + 3 H+ (R00858, EC 1.8.1.2). Catalysed by sulfite reductase (NADPH) hemoprotein beta-component: sir (WYH_01326).

[Reaction sequence 68]
Step 1: Chorismate <=> Prephenate. Reaction R01715 (tyrA), as in step 1 of reaction sequence 33.
Step 2: Prephenate <=> 3-(4-Hydroxyphenyl)pyruvate. Prephenate + NAD+ <=> 3-(4-Hydroxyphenyl)pyruvate + CO2 + NADH + H+ (R01728, EC 1.3.1.12). Catalysed by cyclohexadieny/prephenate dehydrogenase: WYH_02768.
Step 3: 3-(4-Hydroxyphenyl)pyruvate <=> L-Tyrosine. L-Tyrosine + 2-Oxoglutarate <=> 3-(4-Hydroxyphenyl)pyruvate + L-Glutamate (R00734, EC 2.6.1.1, 2.6.1.57, 2.6.1.9). Catalysed by aspartate aminotransferase: WYH_02082; histidinol-phosphate aminotransferase: hisC, hisC2; aromatic-amino-acid transaminase: aspC.

[Reaction sequence 69 (genes listed for only part of it)]
Step 1: L-Methionine <=> S-Adenosyl-L-methionine. Orthophosphate + Diphosphate + S-Adenosyl-L-methionine <=> ATP + L-Methionine + H2O (R00177, EC 2.5.1.6). Catalysed by S-adenosylmethionine synthetase: metK (WYH_02612).
Step 2: S-Adenosyl-L-methionine <=> S-Adenosyl-L-homocysteine. S-Adenosyl-L-methionine + DNA cytosine <=> S-Adenosyl-L-homocysteine + 5-Methylcytosine in DNA (R04858, EC 2.1.1.37). Catalysed by DNA (cytosine-5)-methyltransferase 1: dcm (WYH_02705).
Step 3: S-Adenosyl-L-homocysteine <=> L-Homocysteine. S-Adenosyl-L-homocysteine + H2O <=> Adenosine + L-Homocysteine (R00192, EC 3.13.2.1). Catalysed by adenosylhomocysteinase: ahcY (WYH_00710).
Step 4: L-Serine + L-Homocysteine <=> L-Cystathionine. Reaction R01290. No gene is listed for this step.

[Reaction sequence 70 (genes listed for only part of it)]
Step 1: L-Tyrosine <=> 3-(4-Hydroxyphenyl)pyruvate. Reaction R00734 (WYH_02082, hisC, hisC2, aspC), as in step 3 of reaction sequence 68.
Step 2: 3-(4-Hydroxyphenyl)pyruvate <=> Homogentisate. 3-(4-Hydroxyphenyl)pyruvate + Oxygen <=> Homogentisate + CO2 (R02521, EC 1.13.11.27). Catalysed by 4-hydroxyphenylpyruvate dioxygenase: hpd (WYH_00468).
Step 3: Homogentisate <=> 4-Maleylacetoacetate. Reaction R02519. No gene is listed for this step.
Step 4: 4-Maleylacetoacetate <=> 4-Fumarylacetoacetate. Reaction R03181. No gene is listed for this step.
Step 5: 4-Fumarylacetoacetate <=> Acetoacetate + Fumarate. Acetoacetate + Fumarate <=> 4-Fumarylacetoacetate + H2O (R01364, EC 3.7.1.2). Catalysed by fumarylacetoacetase: WYH_01852.

[Reaction sequence 71 (genes listed for only part of it)]
Step 1: Pimeloyl-[acyl-carrier protein] <=> 8-Amino-7-oxononanoate. Pimeloyl-[acyl-carrier protein] + L-Alanine <=> 8-Amino-7-oxononanoate + Acyl-carrier protein + CO2 (R10124, EC 2.3.1.47). Catalysed by 8-amino-7-oxononanoate synthase: bioF (WYH_02456).
Step 2: New starting compound: Pimeloyl-CoA <=> 8-Amino-7-oxononanoate. Pimeloyl-CoA + L-Alanine <=> 8-Amino-7-oxononanoate + CoA + CO2 (R03210, EC 2.3.1.47). Catalysed by 8-amino-7-oxononanoate synthase: bioF.
Step 3: 8-Amino-7-oxononanoate <=> 7,8-Diaminononanoate. Reaction R03231. No gene is listed for this step.
Step 4: 7,8-Diaminononanoate <=> Dethiobiotin. Reaction R03182. No gene is listed for this step.
Step 5: Dethiobiotin <=> Biotin. Dethiobiotin + Sulfur donor + 2 S-Adenosyl-L-methionine + 2 e- + 2 H+ <=> Biotin + 2 L-Methionine + 2 5'-Deoxyadenosine (R01078, EC 2.8.1.6). Catalysed by biotin synthase: bioB (WYH_03197).

[Reaction sequence 72 (genes listed for only part of it)]
Step 1: Pyruvate <=> (R)-2-Methylmalate. Reaction R07399. No gene is listed for this step.
Step 2: (R)-2-Methylmalate <=> 2-Methylmaleate. (R)-2-Methylmalate <=> 2-Methylmaleate + H2O (R03896, EC 4.2.1.35). Catalysed by 3-isopropylmalate/(R)-2-methylmalate dehydratase large subunit: leuC_1; 3-isopropylmalate/(R)-2-methylmalate dehydratase small subunit: leuD_1.
Step 3: 2-Methylmaleate <=> D-erythro-3-Methylmalate. 2-Methylmaleate + H2O <=> D-erythro-3-Methylmalate (R03898, EC 4.2.1.35). Catalysed by 3-isopropylmalate/(R)-2-methylmalate dehydratase large subunit: leuC_1; 3-isopropylmalate/(R)-2-methylmalate dehydratase small subunit: leuD_1.
Step 4: D-erythro-3-Methylmalate <=> 2-Oxobutanoate. 2-Oxobutanoate + CO2 + NADH + H+ <=> D-erythro-3-Methylmalate + NAD+ (R00994, EC 1.1.1.85). Catalysed by 3-isopropylmalate dehydrogenase: leuB.

[Reaction sequence 73 (genes listed for only part of it)]
Step 1: L-Arginine <=> N2-Succinyl-L-arginine. Succinyl-CoA + L-Arginine <=> CoA + N2-Succinyl-L-arginine (R00832, EC 2.3.1.109). Catalysed by arginine N-succinyltransferase: astA (WYH_01130).
Step 2: N2-Succinyl-L-arginine <=> N2-Succinyl-L-ornithine. N2-Succinyl-L-arginine + 2 H2O <=> N2-Succinyl-L-ornithine + CO2 + 2 Ammonia (R04189, EC 3.5.3.23). Catalysed by succinylarginine dihydrolase: astB (WYH_01131).
Step 3: N2-Succinyl-L-ornithine <=> N-Succinyl-L-glutamate 5-semialdehyde. Reaction R04217. No gene is listed for this step.
Step 4: N-Succinyl-L-glutamate 5-semialdehyde <=> N-Succinyl-L-glutamate. N-Succinyl-L-glutamate 5-semialdehyde + NAD+ + H2O <=> N-Succinyl-L-glutamate + NADH + H+ (R05049, EC 1.2.1.71). Catalysed by succinylglutamic semialdehyde dehydrogenase: astD (WYH_01256).
Step 5: N-Succinyl-L-glutamate <=> L-Glutamate. Reaction R00411. No gene is listed for this step.

[Reaction sequence 74 (genes listed for only part of it)]
Step 1: GMP <=> Guanosine. GMP + H2O <=> Guanosine + Orthophosphate (R01227, EC 3.1.3.5). Catalysed by 5'-nucleotidase: nagD; 5'/3'-nucleotidase: surE.
Step 2: Guanosine <=> Guanine. Guanosine + Orthophosphate <=> Guanine + alpha-D-Ribose 1-phosphate (R02147, EC 2.4.2.1). Catalysed by purine-nucleoside/S-methyl-5'-thioadenosine phosphorylase / adenosine deaminase: yfiH.
Step 3: Guanine <=> Xanthine. Reaction R01676. No gene is listed for this step.
Step 4: Xanthine <=> Urate. Reaction R02103 (xdhA, hcrB, ndhS), as in step 7 of reaction sequence 16.

[Reaction sequence 75 (genes listed for only part of it)]
Step 1: 5-(2-Hydroxyethyl)-4-methylthiazole <=> 4-Methyl-5-(2-phosphooxyethyl)thiazole. Reaction R04448. No gene is listed for this step.
Step 2: New starting compound: 4-Amino-5-hydroxymethyl-2-methylpyrimidine <=> 4-Amino-2-methyl-5-(phosphooxymethyl)pyrimidine. ATP + 4-Amino-5-hydroxymethyl-2-methylpyrimidine <=> ADP + 4-Amino-2-methyl-5-(phosphooxymethyl)pyrimidine (R03471, EC 2.7.1.49). Catalysed by hydroxymethylpyrimidine/phosphomethylpyrimidine kinase: thiD.
Step 3: 4-Amino-2-methyl-5-(phosphooxymethyl)pyrimidine <=> 4-Amino-5-hydroxymethyl-2-methylpyrimidine diphosphate. Reaction R04509 (thiD), as in step 7 of reaction sequence 64.
Step 4: 4-Amino-5-hydroxymethyl-2-methylpyrimidine diphosphate + 4-Methyl-5-(2-phosphooxyethyl)thiazole <=> Thiamin monophosphate. 4-Amino-5-hydroxymethyl-2-methylpyrimidine diphosphate + 4-Methyl-5-(2-phosphooxyethyl)thiazole <=> Diphosphate + Thiamin monophosphate (R03223, EC 2.5.1.3). Catalysed by thiamine-phosphate pyrophosphorylase: thiE, WYH_02062.

[Reaction sequence 76 (genes listed for only part of it)]
Step 1: Dimethylallyl diphosphate + Isopentenyl diphosphate <=> Geranyl diphosphate. Dimethylallyl diphosphate + Isopentenyl diphosphate <=> Diphosphate + Geranyl diphosphate (R01658, EC 2.5.1.1). Catalysed by farnesyl diphosphate synthase: WYH_00402.
Step 2: Geranyl diphosphate + Isopentenyl diphosphate <=> trans,trans-Farnesyl diphosphate. Geranyl diphosphate + Isopentenyl diphosphate <=> Diphosphate + trans,trans-Farnesyl diphosphate (R02003, EC 2.5.1.10). Catalysed by farnesyl diphosphate synthase: WYH_00402.
Step 3: trans,trans-Farnesyl diphosphate + Isopentenyl diphosphate <=> Geranylgeranyl diphosphate. Reaction R02061. No gene is listed for this step.

[Reaction sequence 77 (genes listed for only part of it)]
Step 1: D-Galactose <=> alpha-D-Galactose (R10619, EC 5.1.3.3). Catalysed by aldose 1-epimerase: mro (WYH_02193).
Step 2: alpha-D-Galactose <=> alpha-D-Galactose 1-phosphate. Reaction R01092. No gene is listed for this step.
Step 3: alpha-D-Galactose 1-phosphate + UDP-glucose <=> UDP-alpha-D-galactose + D-Glucose 1-phosphate. Reaction R00955. No gene is listed for this step.
Step 4: UDP-alpha-D-galactose <=> UDP-glucose. UDP-glucose <=> UDP-alpha-D-galactose (R00291, EC 5.1.3.2). Catalysed by UDP-glucose 4-epimerase: WYH_01329, galE (WYH_01714).

[Reaction sequence 78 (genes listed for only part of it)]
Step 1: Toluene <=> Benzyl alcohol. Reaction R02550. No gene is listed for this step.
Step 2: Benzyl alcohol <=> Benzaldehyde. Benzyl alcohol + NAD+ <=> Benzaldehyde + NADH + H+ (R01763, EC 1.1.1.90). Catalysed by aryl-alcohol dehydrogenase: xylB_1, xylB_3.
Step 3: Benzaldehyde <=> Benzoate. Benzaldehyde + NAD+ + H2O <=> Benzoate + NADH + H+ (R01419, EC 1.2.1.28). Catalysed by benzaldehyde dehydrogenase (NAD): vdh.

[Reaction sequence 79 (genes listed for only part of it)]
Step 1: Lycopene <=> delta-Carotene. Reaction R06963. No gene is listed for this step.
Step 2: delta-Carotene <=> alpha-Carotene (R06962, EC 5.5.1.19). Catalysed by lycopene beta-cyclase: WYH_03020.
Step 3: alpha-Carotene <=> Zeinoxanthin. alpha-Carotene + 2 Reduced ferredoxin + H+ + Oxygen <=> Zeinoxanthin + 2 Oxidized ferredoxin + H2O (R07530, EC 1.14.15.24). Catalysed by beta-carotene 3-hydroxylase: WYH_00011.
Step 4: Zeinoxanthin <=> Lutein. Reaction R07531. No gene is listed for this step.

[Reaction sequence 80 (genes listed for only part of it)]
Step 1: 1,6-Anhydro-N-acetyl-beta-muramate <=> N-Acetylmuramic acid 6-phosphate. Reaction R12755. No gene is listed for this step.
Step 2: N-Acetylmuramic acid 6-phosphate <=> N-Acetylmuramate. Reaction R11785. No gene is listed for this step.
Step 3: N-Acetylmuramate <=> N-Acetylmuramic acid alpha-1-phosphate. N-Acetylmuramate + ATP <=> N-Acetylmuramic acid alpha-1-phosphate + ADP (R11024, EC 2.7.1.221). Catalysed by N-acetylmuramate 1-kinase: WYH_00707.
Step 4: N-Acetylmuramic acid alpha-1-phosphate <=> UDP-N-acetylmuramate. N-Acetylmuramic acid alpha-1-phosphate + UTP <=> UDP-N-acetylmuramate + Diphosphate (R11025, EC 2.7.7.99). Catalysed by N-acetyl-alpha-D-muramate 1-phosphate uridylyltransferase: spsI (WYH_00706).

[Further reactions]
- trans-Hexadec-2-enoyl-CoA <=> (S)-3-Hydroxyhexadecanoyl-CoA. (S)-3-Hydroxyhexadecanoyl-CoA <=> trans-Hexadec-2-enoyl-CoA + H2O (R04738, EC 4.2.1.17). Catalysed by enoyl-CoA hydratase: echA8 (WYH_01742).
- trans-Tetradec-2-enoyl-CoA <=> (S)-3-Hydroxytetradecanoyl-CoA. (S)-3-Hydroxytetradecanoyl-CoA <=> trans-Tetradec-2-enoyl-CoA + H2O (R04740, EC 4.2.1.17). Catalysed by enoyl-CoA hydratase: echA8.
- 2-trans-Dodecenoyl-CoA <=> (S)-3-Hydroxydodecanoyl-CoA. (S)-3-Hydroxydodecanoyl-CoA <=> 2-trans-Dodecenoyl-CoA + H2O (R04170, EC 4.2.1.17). Catalysed by enoyl-CoA hydratase: echA8.
- trans-Dec-2-enoyl-CoA <=> (S)-Hydroxydecanoyl-CoA. (S)-Hydroxydecanoyl-CoA <=> trans-Dec-2-enoyl-CoA + H2O (R04744, EC 4.2.1.17). Catalysed by enoyl-CoA hydratase: echA8.
- trans-Oct-2-enoyl-CoA <=> (S)-3-Hydroxyoctanoyl-CoA. (S)-3-Hydroxyoctanoyl-CoA <=> trans-Oct-2-enoyl-CoA + H2O (R04746, EC 4.2.1.17). Catalysed by enoyl-CoA hydratase: echA8.
- trans-Hex-2-enoyl-CoA <=> (S)-Hydroxyhexanoyl-CoA. (S)-Hydroxyhexanoyl-CoA <=> trans-Hex-2-enoyl-CoA + H2O (R04749, EC 4.2.1.17). Catalysed by enoyl-CoA hydratase: echA8.
- 3-Oxohexanoyl-CoA <=> Butanoyl-CoA + Acetyl-CoA. Acetyl-CoA + Butanoyl-CoA <=> CoA + 3-Oxohexanoyl-CoA (R01177, EC 2.3.1.9). Catalysed by acetyl-CoA C-acetyltransferase: thlA (WYH_00636).
- Crotonoyl-CoA <=> (S)-3-Hydroxybutanoyl-CoA. (S)-3-Hydroxybutanoyl-CoA <=> Crotonoyl-CoA + H2O (R03026, EC 4.2.1.17). Catalysed by enoyl-CoA hydratase: echA8.
- Acetoacetyl-CoA <=> Acetyl-CoA. 2 Acetyl-CoA <=> CoA + Acetoacetyl-CoA (R00238, EC 2.3.1.9). Catalysed by acetyl-CoA C-acetyltransferase: thlA.
- Delta7-Avenasterol <=> 5-Dehydroavenasterol. Delta7-Avenasterol + 2 Ferrocytochrome b5 + Oxygen + 2 H+ <=> 5-Dehydroavenasterol + 2 Ferricytochrome b5 + 2 H2O (R07486, EC 1.14.19.20). Catalysed by Delta7-sterol 5-desaturase: WYH_02232.
- Episterol <=> 5-Dehydroepisterol. Episterol + 2 Ferrocytochrome b5 + Oxygen + 2 H+ <=> 5-Dehydroepisterol + 2 Ferricytochrome b5 + 2 H2O (R07491, EC 1.14.19.20). Catalysed by Delta7-sterol 5-desaturase: WYH_02232.
- 3-Oxopropanoate <=> 3-Hydroxypropanoate. 3-Hydroxypropanoate + NADP+ <=> 3-Oxopropanoate + NADPH + H+ (R09289, EC 1.1.1.-). Catalysed by 3-hydroxypropanoate dehydrogenase: rutE (WYH_01215).
- 3-Hydroxypropionyl-CoA <=> Propenoyl-CoA. 3-Hydroxypropionyl-CoA <=> Propenoyl-CoA + H2O (R03045, EC 4.2.1.17). Catalysed by enoyl-CoA hydratase: echA8.
- 7,9,12-Octaketide intermediate 3 <=> Octaketide bicyclic intermediate. 7,9,12-Octaketide intermediate 3 <=> Octaketide bicyclic intermediate + H2O (R09305, EC 4.-.-.-). Catalysed by cyclase: gloB_2 (WYH_01851).
- Lathosterol <=> 7-Dehydrocholesterol. Lathosterol + 2 Ferrocytochrome b5 + Oxygen + 2 H+ <=> 7-Dehydrocholesterol + 2 Ferricytochrome b5 + 2 H2O (R07215, EC 1.14.19.20). Catalysed by Delta7-sterol 5-desaturase: WYH_02232.
- Acetoacetyl-CoA <=> (R)-3-Hydroxybutanoyl-CoA. (R)-3-Hydroxybutanoyl-CoA + NADP+ <=> Acetoacetyl-CoA + NADPH + H+ (R01977, EC 1.1.1.36). Catalysed by acetoacetyl-CoA reductase: phbB (WYH_02128).
- (2S)-Ethylmalonyl-CoA <=> (2R)-Ethylmalonyl-CoA (R09979, EC 5.1.99.1). Catalysed by methylmalonyl-CoA/ethylmalonyl-CoA epimerase: WYH_03200.
- 2-Oxoglutarate <=> L-Glutamate. L-Glutamate + NADP+ + H2O <=> 2-Oxoglutarate + Ammonia + NADPH + H+ (R00248, EC 1.4.1.13, 1.4.1.4). Catalysed by glutamate dehydrogenase (NADP+): gdhA (WYH_03313); glutamate synthase (NADPH) large chain: gltB_1 (WYH_02106); glutamate synthase (NADPH) small chain: gltB_2 (WYH_02107).
- 5'-Methylthioadenosine <=> S-Methyl-5-thio-D-ribose 1-phosphate. 5'-Methylthioadenosine + Orthophosphate <=> Adenine + S-Methyl-5-thio-D-ribose 1-phosphate (R01402, EC 2.4.2.28). Catalysed by 5'-methylthioadenosine phosphorylase: mtnP (WYH_01412); purine-nucleoside/S-methyl-5'-thioadenosine phosphorylase / adenosine deaminase: yfiH.
- 4-Methylthio-2-oxobutanoic acid <=> L-Methionine. 4-Methylthio-2-oxobutanoic acid + L-Glutamate <=> L-Methionine + 2-Oxoglutarate (R07396, EC 2.6.1.57). Catalysed by aromatic-amino-acid transaminase: aspC.
- Dolichyl phosphate D-mannose + [Protein]-L-serine <=> (Man)1 (Ser/Thr)1. Dolichyl phosphate D-mannose + [Protein]-L-serine <=> Dolichyl phosphate + G13027 (R07620, EC 2.4.1.109). Catalysed by dolichyl-phosphate-mannose-protein mannosyltransferase: pmt (WYH_01164).
- 5-Oxopentanoate <=> Glutarate. 5-Oxopentanoate + NAD+ + H2O <=> Glutarate + NADH + H+ (R02401, EC 1.2.1.20). Catalysed by succinate-semialdehyde dehydrogenase / glutarate-semialdehyde dehydrogenase: davD (WYH_01089), araE (WYH_02793).
- Glutaryl-CoA <=> Crotonoyl-CoA. Glutaryl-CoA + Electron-transferring flavoprotein <=> Crotonoyl-CoA + Reduced electron-transferring flavoprotein + CO2 (R02488, EC 1.3.8.6). Catalysed by glutaryl-CoA dehydrogenase: mmgC_2 (WYH_03226).
- Hydrogenobyrinate a,c diamide <=> Cob(II)yrinate a,c diamide. Hydrogenobyrinate a,c diamide + Cobalt ion + ATP + H2O <=> Cob(II)yrinate a,c diamide + Orthophosphate + ADP + H+ (R05227, EC 6.6.1.2). Catalysed by cobaltochelatase CobN: cobN (WYH_01837); cobaltochelatase CobS: cobS (WYH_01014); cobaltochelatase CobT: cobT (WYH_00943).
- 2-Phosphoglycolate <=> Glycolate. 2-Phosphoglycolate + H2O <=> Glycolate + Orthophosphate (R01334, EC 3.1.3.18). Catalysed by phosphoglycolate phosphatase: gph (WYH_01111), ppaX (WYH_01429).
- D-Glycerate <=> 3-Phospho-D-glycerate. ATP + D-Glycerate <=> ADP + 3-Phospho-D-glycerate (R01514, EC 2.7.1.31). Catalysed by D-glycerate 3-kinase: WYH_01143.
- Demethylmenaquinol <=> Menaquinol. Demethylmenaquinol + S-Adenosyl-L-methionine <=> Menaquinol + S-Adenosyl-L-homocysteine (R09736, EC 2.1.1.163). Catalysed by demethylmenaquinone methyltransferase / 2-methoxy-6-polyprenyl-1,4-benzoquinol methylase: ubiE_2.
- D-Xylulose <=> D-Xylulose 5-phosphate. ATP + D-Xylulose <=> ADP + D-Xylulose 5-phosphate (R01639, EC 2.7.1.17). Catalysed by xylulokinase: xylB_2 (WYH_02195).
- Cob(II)yrinate a,c diamide <=> Adenosyl cobyrinate a,c diamide. 2 ATP + 2 Cob(II)yrinate a,c diamide + [Reduced NADPH---hemoprotein reductase] <=> 2 Triphosphate + 2 Adenosyl cobyrinate a,c diamide + [Oxidized NADPH---hemoprotein reductase] (R12184, EC 2.5.1.17). Catalysed by cob(I)alamin adenosyltransferase: WYH_02472.
- trans-Cinnamate <=> cis-3-(3-Carboxyethenyl)-3,5-cyclohexadiene-1,2-diol. trans-Cinnamate + Oxygen + NADH + H+ <=> cis-3-(3-Carboxyethenyl)-3,5-cyclohexadiene-1,2-diol + NAD+ (R06783, EC 1.14.12.19). Catalysed by 3-phenylpropionate/trans-cinnamate dioxygenase ferredoxin reductase component: fdr (WYH_02138).
- 5-Carboxy-2-pentenoyl-CoA <=> (3S)-3-Hydroxyadipyl-CoA. 5-Carboxy-2-pentenoyl-CoA + H2O <=> (3S)-3-Hydroxyadipyl-CoA (R06942, EC 4.2.1.17). Catalysed by enoyl-CoA hydratase: echA8.
- (3S)-3-Hydroxyadipyl-CoA <=> 3-Oxoadipyl-CoA. (3S)-3-Hydroxyadipyl-CoA + NAD+ <=> 3-Oxoadipyl-CoA + NADH + H+ (R06941, EC 1.1.1.157). Catalysed by 3-hydroxybutyryl-CoA dehydrogenase: mmgB (WYH_02471).
- 3,4-Dihydroxy-L-phenylalanine <=> 4,5-seco-Dopa. 3,4-Dihydroxy-L-phenylalanine + Oxygen <=> 4,5-seco-Dopa (R08836, EC 1.13.11.-). Catalysed by 4,5-DOPA dioxygenase extradiol: WYH_00055.
- Coproporphyrin III <=> Fe-coproporphyrin III. Fe-coproporphyrin III + 2 H+ <=> Coproporphyrin III + Fe2+ (R11329, EC 4.99.1.9). Catalysed by protoporphyrin/coproporphyrin ferrochelatase: hemH.
- L-Formylkynurenine <=> L-Kynurenine. L-Formylkynurenine + H2O <=> Formate + L-Kynurenine (R01959, EC 3.5.1.9). Catalysed by arylformamidase: pcd (WYH_02899).
- (Z)-But-2-ene-1,2,3-tricarboxylate <=> (2S,3R)-3-Hydroxybutane-1,2,3-tricarboxylate. (2S,3R)-3-Hydroxybutane-1,2,3-tricarboxylate <=> (Z)-But-2-ene-1,2,3-tricarboxylate + H2O (R04425, EC 4.2.1.99). Catalysed by aconitate hydratase A / 2-methylisocitrate dehydratase: acnA.
- Oxaloacetate <=> L-Aspartate. L-Aspartate + 2-Oxoglutarate <=> Oxaloacetate + L-Glutamate (R00355, EC 2.6.1.1). Catalysed by aspartate aminotransferase: WYH_02082.
- Glycine <=> 5-Aminolevulinate. Succinyl-CoA + Glycine <=> 5-Aminolevulinate + CoA + CO2 (R00830, EC 2.3.1.37). Catalysed by 5-aminolevulinate synthase: hemA (WYH_00745).
- Anthraniloyl-CoA <=> 2-Methylquinolin-4-ol. Anthraniloyl-CoA + 2 Malonyl-CoA <=> 2-Methylquinolin-4-ol + 3 CO2 + 3 CoA (R12049, EC 2.3.1.-). Catalysed by acyl carrier protein: acpP_1 (WYH_00801), acpP_2 (WYH_02457).
- Indoleglycerol phosphate <=> Indole. Indoleglycerol phosphate <=> Indole + D-Glyceraldehyde 3-phosphate (R02340, EC 4.2.1.20). Catalysed by tryptophan synthase alpha chain: trpA; tryptophan synthase beta chain: trpB.

The pathway described above: Metabolic pathways - Croceibacterium atlanticum
KEGG pathway aay01100
